Cardiolipin Biosynthesis CL(i-12:0/14:0/i-14:0/15:0) (SMP0231121)

Organism: Homo sapiens
Category: Metabolite Pathway / Metabolic

Summary:
Cardiolipin (CL) is an important component of the inner mitochondrial membrane where it constitutes about 20% of the total lipid composition. It is essential for the optimal function of numerous enzymes that are involved in mitochondrial energy metabolism (Wikipedia). Cardiolipin biosynthesis occurs mainly in the mitochondria, but there also exists an alternative synthesis route for CDP-diacylglycerol that takes place in the endoplasmic reticulum. This second route may supplement this pathway. All membrane-localized enzymes are coloured dark green in the image. First, dihydroxyacetone phosphate (or glycerone phosphate) from glycolysis is used by the cytosolic enzyme glycerol-3-phosphate dehydrogenase [NAD(+)] to synthesize sn-glycerol 3-phosphate. Second, the mitochondrial outer membrane enzyme glycerol-3-phosphate acyltransferase esterifies an acyl-group to the sn-1 position of sn-glycerol 3-phosphate to form 1-acyl-sn-glycerol 3-phosphate (lysophosphatidic acid or LPA). Third, the enzyme 1-acyl-sn-glycerol-3-phosphate acyltransferase converts LPA into phosphatidic acid (PA or 1,2-diacyl-sn-glycerol 3-phosphate) by esterifying an acyl-group to the sn-2 position of the glycerol backbone. PA is then transferred to the inner mitochondrial membrane to continue cardiolipin synthesis. Fourth, magnesium-dependent phosphatidate cytidylyltransferase catalyzes the conversion of PA into CDP-diacylglycerol. Fifth, CDP-diacylglycerol--glycerol-3-phosphate 3-phosphatidyltransferase synthesizes phosphatidylglycerophosphate (PGP). Sixth, phosphatidylglycerophosphatase and protein-tyrosine phosphatase dephosphorylates PGP to form phosphatidylglycerol (PG). Last, cardiolipin synthase catalyzes the synthesis of cardiolipin by transferring a phosphatidyl group from a second CDP-diacylglycerol to PG. It requires a divalent metal cation cofactor.

Proteins:
Glycerol-3-phosphate dehydrogenase [NAD(+)], cytoplasmic (GPD1, P21695); 1-Acyl-sn-glycerol-3-phosphate acyltransferase epsilon (AGPAT5, Q9NUQ2); Phosphatidate cytidylyltransferase 2 (CDS2, O95674); CDP-diacylglycerol--glycerol-3-phosphate 3-phosphatidyltransferase, mitochondrial (PGS1, Q32NB8); Phosphatidylglycerophosphatase and protein-tyrosine phosphatase 1 (PTPMT1, Q8WUK0); Cardiolipin synthase (CRLS1, Q9UJA2)

Metabolites:
Cytidine monophosphate; Cytidine triphosphate; Dihydroxyacetone phosphate; Glycerol 3-phosphate; Isododecanoyl-CoA; LysoPA(i-12:0/0:0); NAD; NADH; PG(16:0/16:0); Tetradecanoyl-CoA 

Reactions among these elements:
1. Dihydroxyacetone phosphate + NADH => Glycerol 3-phosphate + NAD; enzyme: Glycerol-3-phosphate dehydrogenase [NAD(+)], cytoplasmic (GPD1)
2. Isododecanoyl-CoA + Glycerol 3-phosphate => Coenzyme A + LysoPA(i-12:0/0:0); enzyme: Glycerol-3-phosphate acyltransferase (GPAM)

References:
PMID 16678169, PMID 21173190, PMID 22409430, PMID 16460752, PMID 24549054, PMID 7772607, PMID 14702039, PMID 17974005